Cardiolipin Biosynthesis CL(a-13:0/a-13:0/i-12:0/a-15:0) (SMP0043753, PW044657)

Organism: Homo sapiens
Category: Metabolite Pathway / Disease

Reactions:
1. NADH + Dihydroxyacetone phosphate + Hydrogen Ion => NAD + Glycerol 3-phosphate; enzyme: Glycerol-3-phosphate dehydrogenase [NAD(+)], cytoplasmic (GPD1)
2. Anteisotridecanoyl-CoA + Glycerol 3-phosphate => Coenzyme A + LPA(a-13:0/0:0); enzyme: Glycerol-3-phosphate acyltransferase 1, mitochondrial (GPAM)
3. Anteisotridecanoyl-CoA + LPA(a-13:0/0:0) => Coenzyme A + PA(a-13:0/a-13:0); enzyme: 1-acyl-sn-glycerol-3-phosphate acyltransferase epsilon (AGPAT5)
4. Cytidine triphosphate + PA(a-13:0/a-13:0) => CDP-DG(a-13:0/a-13:0) + Pyrophosphate; enzyme: Phosphatidate cytidylyltransferase 2 (CDS2); EC 2.7.7.41
5. CDP-DG(a-13:0/a-13:0) + Glycerol 3-phosphate => Cytidine monophosphate + PGP(a-13:0/a-13:0); enzyme: CDP-diacylglycerol--glycerol-3-phosphate 3-phosphatidyltransferase, mitochondrial (PGS1); EC 2.7.8.5
6. Water + PGP(a-13:0/a-13:0) => Phosphate + PG(a-13:0/a-13:0); enzyme: Phosphatidylglycerophosphatase and protein-tyrosine phosphatase 1 (PTPMT1)
7. CDP-DG(i-12:0/a-15:0) + PG(a-13:0/a-13:0) => Cytidine monophosphate + CL(a-13:0/a-13:0/i-12:0/a-15:0); enzyme: Cardiolipin synthase (CRLS1)

Linked pathways:
Glycolysis via Dihydroxyacetone phosphate

Proteins:
Phosphatidate cytidylyltransferase 2 (CDS2, O95674); Cardiolipin synthase (CRLS1, Q9UJA2); CDP-diacylglycerol--glycerol-3-phosphate 3-phosphatidyltransferase, mitochondrial (PGS1, Q32NB8); Glycerol-3-phosphate acyltransferase 1, mitochondrial (GPAM, Q9HCL2); Glycerol-3-phosphate dehydrogenase [NAD(+)], cytoplasmic (GPD1, P21695); Phosphatidylglycerophosphatase and protein-tyrosine phosphatase 1 (PTPMT1, Q8WUK0); 1-acyl-sn-glycerol-3-phosphate acyltransferase epsilon (AGPAT5, Q9NUQ2)

Metabolites:
Anteisotridecanoyl-CoA; CDP-DG(a-13:0/a-13:0); CDP-DG(i-12:0/a-15:0); CL(a-13:0/a-13:0/i-12:0/a-15:0); Coenzyme A; Cytidine monophosphate; Cytidine triphosphate; Dihydroxyacetone phosphate; Glycerol 3-phosphate; Hydrogen Ion; LPA(a-13:0/0:0); NAD; NADH; PA(a-13:0/a-13:0); PG(a-13:0/a-13:0); PGP(a-13:0/a-13:0); Phosphate; Pyrophosphate; Water

Description:
Cardiolipin (CL) is an important component of the inner mitochondrial membrane where it constitutes about 20% of the total lipid composition. It is essential for the optimal function of numerous enzymes that are involved in mitochondrial energy metabolism. (Wikipedia) Cardiolipin biosynthesis occurs mainly in the mitochondria, but there also exists an alternative synthesis route for CDP-diacylglycerol that takes place in the endoplasmic reticulum. This second route may supplement this pathway. All membrane-localized enzymes are coloured dark green in the image. First, dihydroxyacetone phosphate (or glycerone phosphate) from glycolysis is used by the cytosolic enzyme glycerol-3-phosphate dehydrogenase [NAD(+)] to synthesize sn-glycerol 3-phosphate. Second, the mitochondrial outer membrane enzyme glycerol-3-phosphate acyltransferase esterifies an acyl-group to the sn-1 position of sn-glycerol 3-phosphate to form 1-acyl-sn-glycerol 3-phosphate (lysophosphatidic acid or LPA). Third, the enzyme 1-acyl-sn-glycerol-3-phosphate acyltransferase converts LPA into phosphatidic acid (PA or 1,2-diacyl-sn-glycerol 3-phosphate) by esterifying an acyl-group to the sn-2 position of the glycerol backbone. PA is then transferred to the inner mitochondrial membrane to continue cardiolipin synthesis. Fourth, magnesium-dependent phosphatidate cytidylyltransferase catalyzes the conversion of PA into CDP-diacylglycerol. Fifth, CDP-diacylglycerol--glycerol-3-phosphate 3-phosphatidyltransferase synthesizes phosphatidylglycerophosphate (PGP). Sixth, phosphatidylglycerophosphatase and protein-tyrosine phosphatase dephosphorylates PGP to form phosphatidylglycerol (PG). Last, cardiolipin synthase catalyzes the synthesis of cardiolipin by transferring a phosphatidyl group from a second CDP-diacylglycerol to PG. It requires a divalent metal cation cofactor. Newly synthesized cardiolipins undergo remodeling, a process carried out by the enzyme tafazzin. A mutated tafazzin gene disrupts this post-synthetic remodeling and causes Barth syndrome (BTHS), an X-linked human disease (PMID: 16973164). BTHS patients seem to lack acyl specificity and consequently, many potential cardiolipin species can exist (PMID: 16226238).

References:
PMID 16678169, PMID 21173190, PMID 22409430, PMID 18238778, PMID 16460752, PMID 24549054, PMID 7772607, PMID 14702039, PMID 17974005